Heme synthesis in Escherichia coli DEC11A
Subsystem of AGORA2 Escherichia coli DEC11A, a genome-scale metabolic model of Escherichia coli DEC11A, version 2.01. It holds 9 reactions and 10 genes.

1. Ferrochelatase, Cytosol
   Fe2+ + Protoporphyrin => 2 H+ + Protoheme  (cytosol)
   Genes: BE91_RS22275

2. Heme O synthase, EC 2.5.1.-
   Farnesyl diphosphate + H2O + Protoheme => Heme O + Diphosphate  (cytosol)
   Genes: BE91_RS22510

3. glutamate-1-semialdehyde aminotransferase, EC 5.4.3.8
   L-Glutamate 1-semialdehyde <=> 5-Amino-4-oxopentanoate  (cytosol)
   Genes: BE91_RS23580

4. Porphobilinogen Synthase, EC 4.2.1.24
   2 5-Amino-4-oxopentanoate => 2 H2O + H+ + Porphobilinogen  (cytosol)
   Genes: BE91_RS22795

5. Hydroxymethylbilane Synthase, EC 2.5.1.61, 4.3.1.8
   H2O + 4 Porphobilinogen => Hydroxymethylbilane + 4 Ammonium  (cytosol)
   Genes: BE91_RS03745

6. Uroporphyrinogen-Iii Synthase, EC 4.2.1.75
   Hydroxymethylbilane => H2O + Uroporphyrinogen III  (cytosol)
   Genes: BE91_RS03750 or (BE91_RS22955 or WP_001275861.1)

7. Uroporphyrinogen Decarboxylase (Uroporphyrinogen Iii), EC 4.1.1.37
   4 H+ + Uroporphyrinogen III => 4 CO2 + Coproporphyrinogen III  (cytosol)
   Genes: BE91_RS02745

8. Coproporphyrinogen Oxidase (O2 Required), EC 1.3.3.3
   Coproporphyrinogen III + 2 H+ + O2 => 2 CO2 + 2 H2O + Protoporphyrinogen IX  (cytosol)
   Genes: BE91_RS11365

9. uroporphyrinogen decarboxylase (uroporphyrinogen I), EC 4.1.1.37
   UroporphyrinogenI + 4 H+ => 4 CO2 + Coproporphyrinogen I  (cytosol)
   Genes: BE91_RS02745

Genes: BE91_RS11365, BE91_RS22275, BE91_RS23580, BE91_RS22510, BE91_RS03745, BE91_RS22795, BE91_RS03750, BE91_RS22955, WP_001275861.1, BE91_RS02745